AGORA2 Escherichia coli O104 H4 str GOS2: Transport, periplasmatic (part 1 of 6)
Organism: Escherichia coli O104 H4 str GOS2
1155 reactions.

1. 1,5-Diaminopentane diffusion extracellular to periplasm (15DAPtex)
   1,5-Diaminopentane [extracellular space] <=> 1,5-Diaminopentane [periplasm]

2. Lysine/Cadaverine antiporter, periplasmatic (CADVtpp)
   1,5-Diaminopentane [cytosol] + H+ [periplasm] + L-lysine [periplasm] <=> 1,5-Diaminopentane [periplasm] + H+ [cytosol] + L-lysine [cytosol]

3. L-lysine reversible transport via proton symport, periplasmatic (LYSt2rpp)
   H+ [periplasm] + L-lysine [periplasm] <=> H+ [cytosol] + L-lysine [cytosol]

4. L-lysine transport out via proton antiport (cytoplasm to extracellular), periplasmatic (LYSt3pp)
   H+ [periplasm] + L-lysine [cytosol] => H+ [cytosol] + L-lysine [periplasm]

5. L-lysine diffusion extracellular to periplasm (LYS_Ltex)
   L-lysine [extracellular space] <=> L-lysine [periplasm]

6. 1,5-Diaminopentane (cadaverine) export, periplasmatic (15DAPtpp)
   1,5-Diaminopentane [cytosol] => 1,5-Diaminopentane [periplasm]

7. 1-hydroxy S-ibuprofen-glucuronide diffusion extracellular to periplasm (1HIBUPGLU_Stex)
   1-hydroxy S-ibuprofen-glucuronide [extracellular space] <=> 1-hydroxy S-ibuprofen-glucuronide [periplasm]

8. Glucuronate transport in via proton symport (in),1-hydroxy S-ibuprofen-glucuronide, periplasmatic (1HIBUPGLU_St2pp)
   1-hydroxy S-ibuprofen-glucuronide [periplasm] + H+ [periplasm] => 1-hydroxy S-ibuprofen-glucuronide [cytosol] + H+ [cytosol]

9. beta-glucuronidase reaction product export,1-hydroxy S-ibuprofen, periplasmatic (1HIBUP_Stepp)
   1-hydroxy S-ibuprofen [cytosol] => 1-hydroxy S-ibuprofen [periplasm]

10. 1-hydroxy S-ibuprofen diffusion extracellular to periplasm (1HIBUP_Stex)
   1-hydroxy S-ibuprofen [extracellular space] <=> 1-hydroxy S-ibuprofen [periplasm]

11. 1-OH-midazolam-glucuronide diffusion extracellular to periplasm (1HMDGLUCtex)
   1-OH-midazolam-glucuronide [extracellular space] <=> 1-OH-midazolam-glucuronide [periplasm]

12. Glucuronate transport in via proton symport 1-OH-midazolam-glucuronide, periplasmatic (1HMDGLUCt2pp)
   1-OH-midazolam-glucuronide [periplasm] + H+ [periplasm] => 1-OH-midazolam-glucuronide [cytosol] + H+ [cytosol]

13. beta-glucuronidase reaction product export 1-OH-midazolam, periplasmatic (1OHMDZtepp)
   1-OH-midazolam [cytosol] => 1-OH-midazolam [periplasm]

14. 1-OH-midazolam diffusion extracellular to periplasm (1OHMDZtex)
   1-OH-midazolam [extracellular space] <=> 1-OH-midazolam [periplasm]

15. 2-Dehydro-3-deoxy-D-gluconate diffusion extracellular to periplasm (2DDGLCNtex)
   2-Dehydro-3-deoxy-D-gluconate [extracellular space] <=> 2-Dehydro-3-deoxy-D-gluconate [periplasm]

16. 2-dehydro-3-deoxy-D-gluconate transport via proton symport, reversible, periplasmatic (DDGLCNt2rpp)
   2-Dehydro-3-deoxy-D-gluconate [periplasm] + H+ [periplasm] <=> 2-Dehydro-3-deoxy-D-gluconate [cytosol] + H+ [cytosol]

17. 2-Demethylmenaquinone 8 diffusion extracellular to periplasm (2DMMQ8tex)
   2-Demethylmenaquinone 8 [extracellular space] <=> 2-Demethylmenaquinone 8 [periplasm]

18. 2-Demethylmenaquinone 8 uptake via ABC transporter, periplasmatic (2DMMQ8abcpp)
   2-Demethylmenaquinone 8 [periplasm] + ATP [cytosol] + H2O [cytosol] => 2-Demethylmenaquinone 8 [cytosol] + ADP [cytosol] + H+ [cytosol] + phosphate [cytosol]

19. 2-hydroxy-atorvastatin-acyl-glucuronide diffusion extracellular to periplasm (2HATVACIDGLUCtex)
   2-hydroxy-atorvastatin-acyl-glucuronide [extracellular space] <=> 2-hydroxy-atorvastatin-acyl-glucuronide [periplasm]

20. Glucuronate transport in via proton symport 2-hydroxy-atorvastatin-acyl-glucuronide, periplasmatic (2HATVACIDGLUCt2pp)
   2-hydroxy-atorvastatin-acyl-glucuronide [periplasm] + H+ [periplasm] => 2-hydroxy-atorvastatin-acyl-glucuronide [cytosol] + H+ [cytosol]

21. beta-glucuronidase reaction product export 2-hydroxy-atorvastatin-acid / ortho-hydroxy-atorvastatin acid, periplasmatic (2HATVACIDtepp)
   2-hydroxy-atorvastatin-acid / ortho-hydroxy-atorvastatin acid [cytosol] => 2-hydroxy-atorvastatin-acid / ortho-hydroxy-atorvastatin acid [periplasm]

22. 2-hydroxy-atorvastatin-acid / ortho-hydroxy-atorvastatin acid diffusion extracellular to periplasm (2HATVACIDtex)
   2-hydroxy-atorvastatin-acid / ortho-hydroxy-atorvastatin acid [extracellular space] <=> 2-hydroxy-atorvastatin-acid / ortho-hydroxy-atorvastatin acid [periplasm]

23. 2-hydroxy-atorvastatin-lactone-glucuronide diffusion extracellular to periplasm (2HATVLACGLUCtex)
   2-hydroxy-atorvastatin-lactone-glucuronide [extracellular space] <=> 2-hydroxy-atorvastatin-lactone-glucuronide [periplasm]

24. Glucuronate transport in via proton symport 2-hydroxy-atorvastatin-lactone-glucuronide, periplasmatic (2HATVLACGLUCt2pp)
   2-hydroxy-atorvastatin-lactone-glucuronide [periplasm] + H+ [periplasm] => 2-hydroxy-atorvastatin-lactone-glucuronide [cytosol] + H+ [cytosol]

25. beta-glucuronidase reaction product export 2-hydroxy-atorvastatin-lactone / ortho-hydroxy-atorvastatin lactone, periplasmatic (2HATVLACtepp)
   2-hydroxy-atorvastatin-lactone / ortho-hydroxy-atorvastatin lactone [cytosol] => 2-hydroxy-atorvastatin-lactone / ortho-hydroxy-atorvastatin lactone [periplasm]

26. 2-hydroxy-atorvastatin-lactone / ortho-hydroxy-atorvastatin lactone diffusion extracellular to periplasm (2HATVLACtex)
   2-hydroxy-atorvastatin-lactone / ortho-hydroxy-atorvastatin lactone [extracellular space] <=> 2-hydroxy-atorvastatin-lactone / ortho-hydroxy-atorvastatin lactone [periplasm]

27. 2-hydroxy S-ibuprofen-glucuronide diffusion extracellular to periplasm (2HIBUPGLU_Stex)
   2-hydroxy S-ibuprofen-glucuronide [extracellular space] <=> 2-hydroxy S-ibuprofen-glucuronide [periplasm]

28. Glucuronate transport in via proton symport (in),2-hydroxy S-ibuprofen-glucuronide, periplasmatic (2HIBUPGLU_St2pp)
   2-hydroxy S-ibuprofen-glucuronide [periplasm] + H+ [periplasm] => 2-hydroxy S-ibuprofen-glucuronide [cytosol] + H+ [cytosol]

29. beta-glucuronidase reaction product export,2-hydroxy-S-ibuprofen, periplasmatic (2HIBUP_Stepp)
   2-hydroxy-S-ibuprofen [cytosol] => 2-hydroxy-S-ibuprofen [periplasm]

30. 2-hydroxy-S-ibuprofen diffusion extracellular to periplasm (2HIBUP_Stex)
   2-hydroxy-S-ibuprofen [extracellular space] <=> 2-hydroxy-S-ibuprofen [periplasm]

31. 2-Oxobutanoate diffusion extracellular to periplasm (2OBUTtex)
   2-Oxobutanoate [extracellular space] <=> 2-Oxobutanoate [periplasm]

32. 2-Oxobutanoate transport via proton symport, reversible, periplasmatic (2OBUTt2rpp)
   2-Oxobutanoate [periplasm] + H+ [periplasm] <=> 2-Oxobutanoate [cytosol] + H+ [cytosol]

33. 2-Hydroxy Carbamazepine Glucuronide diffusion extracellular to periplasm (2OH_CBZ_GLCtex)
   2-Hydroxy Carbamazepine Glucuronide [extracellular space] <=> 2-Hydroxy Carbamazepine Glucuronide [periplasm]

34. Glucuronate transport in via proton symport 2-Hydroxy Carbamazepine Glucuronide, periplasmatic (2OH_CBZ_GLCt2pp)
   2-Hydroxy Carbamazepine Glucuronide [periplasm] + H+ [periplasm] => 2-Hydroxy Carbamazepine Glucuronide [cytosol] + H+ [cytosol]

35. beta-glucuronidase reaction product export 2-Hydroxycarbamazepine, periplasmatic (2OH_CBZtepp)
   2-Hydroxycarbamazepine [cytosol] => 2-Hydroxycarbamazepine [periplasm]

36. 2-Hydroxycarbamazepine diffusion extracellular to periplasm (2OH_CBZtex)
   2-Hydroxycarbamazepine [extracellular space] <=> 2-Hydroxycarbamazepine [periplasm]

37. 2-Hydroxymetronidazole Glucuronide diffusion extracellular to periplasm (2OH_MTZ_GLCtex)
   2-Hydroxymetronidazole Glucuronide [extracellular space] <=> 2-Hydroxymetronidazole Glucuronide [periplasm]

38. Glucuronate transport in via proton symport 2-Hydroxymetronidazole Glucuronide, periplasmatic (2OH_MTZ_GLCt2pp)
   2-Hydroxymetronidazole Glucuronide [periplasm] + H+ [periplasm] => 2-Hydroxymetronidazole Glucuronide [cytosol] + H+ [cytosol]

39. beta-glucuronidase reaction product export 2-Hydroxymetronidazole, periplasmatic (2OH_MTZtepp)
   2-Hydroxymetronidazole [cytosol] => 2-Hydroxymetronidazole [periplasm]

40. 2-Hydroxymetronidazole diffusion extracellular to periplasm (2OH_MTZtex)
   2-Hydroxymetronidazole [extracellular space] <=> 2-Hydroxymetronidazole [periplasm]

41. L-dopa diffusion extracellular to periplasm (34DHPHEtex)
   L-dopa [extracellular space] <=> L-dopa [periplasm]

42. L-Dopa/Dopamine antiport, periplasmatic (DOPA34DHPHEtpp)
   L-dopa [periplasm] + Dopamine [cytosol] <=> L-dopa [cytosol] + Dopamine [periplasm]

43. Dopamine diffusion extracellular to periplasm (DOPAtex)
   Dopamine [extracellular space] <=> Dopamine [periplasm]

44. 3-hydroxy S-ibuprofen-glucuronide diffusion extracellular to periplasm (3HIBUPGLU_Stex)
   3-hydroxy S-ibuprofen-glucuronide [extracellular space] <=> 3-hydroxy S-ibuprofen-glucuronide [periplasm]

45. Glucuronate transport in via proton symport (in),3-hydroxy S-ibuprofen-glucuronide, periplasmatic (3HIBUPGLU_St2pp)
   3-hydroxy S-ibuprofen-glucuronide [periplasm] + H+ [periplasm] => 3-hydroxy S-ibuprofen-glucuronide [cytosol] + H+ [cytosol]

46. beta-glucuronidase reaction product export,3-hydroxy S-ibuprofen, periplasmatic (3HIBUP_Stepp)
   3-hydroxy S-ibuprofen [cytosol] => 3-hydroxy S-ibuprofen [periplasm]

47. 3-hydroxy S-ibuprofen diffusion extracellular to periplasm (3HIBUP_Stex)
   3-hydroxy S-ibuprofen [extracellular space] <=> 3-hydroxy S-ibuprofen [periplasm]

48. beta-glucuronidase reaction product export 3-methoxy-acetaminophen, periplasmatic (3MEACMPtepp)
   3-methoxy-acetaminophen [cytosol] => 3-methoxy-acetaminophen [periplasm]

49. 3-methoxy-acetaminophen diffusion extracellular to periplasm (3MEACMPtex)
   3-methoxy-acetaminophen [extracellular space] <=> 3-methoxy-acetaminophen [periplasm]

50. 3-Hydroxy Carbamazepine Glucuronide diffusion extracellular to periplasm (3OH_CBZ_GLCtex)
   3-Hydroxy Carbamazepine Glucuronide [extracellular space] <=> 3-Hydroxy Carbamazepine Glucuronide [periplasm]

51. Glucuronate transport in via proton symport 3-Hydroxy Carbamazepine Glucuronide, periplasmatic (3OH_CBZ_GLCt2pp)
   3-Hydroxy Carbamazepine Glucuronide [periplasm] + H+ [periplasm] => 3-Hydroxy Carbamazepine Glucuronide [cytosol] + H+ [cytosol]

52. beta-glucuronidase reaction product export 3-Hydroxycarbamazepine, periplasmatic (3OH_CBZtepp)
   3-Hydroxycarbamazepine [cytosol] => 3-Hydroxycarbamazepine [periplasm]

53. 3-Hydroxycarbamazepine diffusion extracellular to periplasm (3OH_CBZtex)
   3-Hydroxycarbamazepine [extracellular space] <=> 3-Hydroxycarbamazepine [periplasm]

54. 3-Hydroxydesloratadine Glucuronide diffusion extracellular to periplasm (3OH_DLOR_GLCtex)
   3-Hydroxydesloratadine Glucuronide [extracellular space] <=> 3-Hydroxydesloratadine Glucuronide [periplasm]

55. Glucuronate transport in via proton symport 3-Hydroxydesloratadine Glucuronide, periplasmatic (3OH_DLOR_GLCt2pp)
   3-Hydroxydesloratadine Glucuronide [periplasm] + H+ [periplasm] => 3-Hydroxydesloratadine Glucuronide [cytosol] + H+ [cytosol]

56. beta-glucuronidase reaction product export 3-Hydroxydesloratadine, periplasmatic (3OH_DLORtepp)
   3-Hydroxydesloratadine [cytosol] => 3-Hydroxydesloratadine [periplasm]

57. 3-Hydroxydesloratadine diffusion extracellular to periplasm (3OH_DLORtex)
   3-Hydroxydesloratadine [extracellular space] <=> 3-Hydroxydesloratadine [periplasm]

58. 3-Hydroxy N-Desethylamiodarone Glucuronide (3-Hydroxy_MDEA_Glc) (M15) diffusion extracellular to periplasm (3OH_MDEA_GLCtex)
   3-Hydroxy N-Desethylamiodarone Glucuronide (3-Hydroxy_MDEA_Glc) (M15) [extracellular space] <=> 3-Hydroxy N-Desethylamiodarone Glucuronide (3-Hydroxy_MDEA_Glc) (M15) [periplasm]

59. Glucuronate transport in via proton symport 3-Hydroxy N-Desethylamiodarone Glucuronide (3-Hydroxy_MDEA_Glc) (M15), periplasmatic (3OH_MDEA_GLCt2pp)
   3-Hydroxy N-Desethylamiodarone Glucuronide (3-Hydroxy_MDEA_Glc) (M15) [periplasm] + H+ [periplasm] => 3-Hydroxy N-Desethylamiodarone Glucuronide (3-Hydroxy_MDEA_Glc) (M15) [cytosol] + H+ [cytosol]

60. beta-glucuronidase reaction product export 3-Hydroxy N-Desethylamiodarone (3-Hydroxy_MDEA) (M8), periplasmatic (3OH_MDEAtepp)
   3-Hydroxy N-Desethylamiodarone (3-Hydroxy_MDEA) (M8) [cytosol] => 3-Hydroxy N-Desethylamiodarone (3-Hydroxy_MDEA) (M8) [periplasm]

61. 3-Hydroxy N-Desethylamiodarone (3-Hydroxy_MDEA) (M8) diffusion extracellular to periplasm (3OH_MDEAtex)
   3-Hydroxy N-Desethylamiodarone (3-Hydroxy_MDEA) (M8) [extracellular space] <=> 3-Hydroxy N-Desethylamiodarone (3-Hydroxy_MDEA) (M8) [periplasm]

62. 3-Hydroxymorphinan O-Glucuronide diffusion extracellular to periplasm (3OH_MXN_GLCtex)
   3-Hydroxymorphinan O-Glucuronide [extracellular space] <=> 3-Hydroxymorphinan O-Glucuronide [periplasm]

63. Glucuronate transport in via proton symport 3-Hydroxymorphinan O-Glucuronide, periplasmatic (3OH_MXN_GLCt2pp)
   3-Hydroxymorphinan O-Glucuronide [periplasm] + H+ [periplasm] => 3-Hydroxymorphinan O-Glucuronide [cytosol] + H+ [cytosol]

64. beta-glucuronidase reaction product export 3-Hydroxymorphinan, periplasmatic (3OH_MXNtepp)
   3-Hydroxymorphinan [cytosol] => 3-Hydroxymorphinan [periplasm]

65. 3-Hydroxymorphinan diffusion extracellular to periplasm (3OH_MXNtex)
   3-Hydroxymorphinan [extracellular space] <=> 3-Hydroxymorphinan [periplasm]

66. 4-Aminobutanoate diffusion extracellular to periplasm (4ABUTtex)
   4-Aminobutanoate [extracellular space] <=> 4-Aminobutanoate [periplasm]

67. 4-aminobutyrate reversible transport in via proton symport, irreversible, periplasmatic (ABUTt2pp)
   4-Aminobutanoate [periplasm] + H+ [periplasm] => 4-Aminobutanoate [cytosol] + H+ [cytosol]

68. 4-aminobutyrate/glutamate antiport, periplasmatic (GLUABUTt7pp)
   4-Aminobutanoate [cytosol] + L-glutamate [periplasm] <=> 4-Aminobutanoate [periplasm] + L-glutamate [cytosol]

69. 4-Aminobenzoate diffusion extracellular to periplasm (4ABZtex)
   4-Aminobenzoate [extracellular space] <=> 4-Aminobenzoate [periplasm]

70. 4-aminobenzoic acid transport via proton symport, periplasmatic (4ABZt2pp)
   4-Aminobenzoate [periplasm] + H+ [periplasm] => 4-Aminobenzoate [cytosol] + H+ [cytosol]

71. 4-Dehydroxytempol 1-O-Glucuronide diffusion extracellular to periplasm (4DH_TPNO_1GLCtex)
   4-Dehydroxytempol 1-O-Glucuronide [extracellular space] <=> 4-Dehydroxytempol 1-O-Glucuronide [periplasm]

72. Glucuronate transport in via proton symport 4-Dehydroxytempol 1-O-Glucuronide, periplasmatic (4DH_TPNO_1GLCt2pp)
   4-Dehydroxytempol 1-O-Glucuronide [periplasm] + H+ [periplasm] => 4-Dehydroxytempol 1-O-Glucuronide [cytosol] + H+ [cytosol]

73. beta-glucuronidase reaction product export 4-Dehydroxytempol, periplasmatic (4DH_TPNOtepp)
   4-Dehydroxytempol [cytosol] => 4-Dehydroxytempol [periplasm]

74. 4-Dehydroxytempol diffusion extracellular to periplasm (4DH_TPNOtex)
   4-Dehydroxytempol [extracellular space] <=> 4-Dehydroxytempol [periplasm]

75. 4-OH-midazolam-glucuronide diffusion extracellular to periplasm (4HMDGLUCtex)
   4-OH-midazolam-glucuronide [extracellular space] <=> 4-OH-midazolam-glucuronide [periplasm]

76. Glucuronate transport in via proton symport 4-OH-midazolam-glucuronide, periplasmatic (4HMDGLUCt2pp)
   4-OH-midazolam-glucuronide [periplasm] + H+ [periplasm] => 4-OH-midazolam-glucuronide [cytosol] + H+ [cytosol]

77. (4-hydroxyphenyl)acetaldehyde diffusion extracellular to periplasm (4HOXPACDtex)
   (4-hydroxyphenyl)acetaldehyde [extracellular space] <=> (4-hydroxyphenyl)acetaldehyde [periplasm]

78. (4-hydroxyphenyl)acetaldehyde transport in via proton symport reversible, periplasmatic (4HOXPACDt2rpp)
   (4-hydroxyphenyl)acetaldehyde [periplasm] + H+ [periplasm] <=> (4-hydroxyphenyl)acetaldehyde [cytosol] + H+ [cytosol]

79. beta-glucuronidase reaction product export 4-OH-midazolam, periplasmatic (4OHMDZtepp)
   4-OH-midazolam [cytosol] => 4-OH-midazolam [periplasm]

80. 4-OH-midazolam diffusion extracellular to periplasm (4OHMDZtex)
   4-OH-midazolam [extracellular space] <=> 4-OH-midazolam [periplasm]

81. 4-Hydroxydiclofenac Glucuronide diffusion extracellular to periplasm (4OH_DCF_GLCtex)
   4-Hydroxydiclofenac Glucuronide [extracellular space] <=> 4-Hydroxydiclofenac Glucuronide [periplasm]

82. Glucuronate transport in via proton symport 4-Hydroxydiclofenac Glucuronide, periplasmatic (4OH_DCF_GLCt2pp)
   4-Hydroxydiclofenac Glucuronide [periplasm] + H+ [periplasm] => 4-Hydroxydiclofenac Glucuronide [cytosol] + H+ [cytosol]

83. beta-glucuronidase reaction product export 4-Hydroxydiclofenac, periplasmatic (4OH_DCFtepp)
   4-Hydroxydiclofenac [cytosol] => 4-Hydroxydiclofenac [periplasm]

84. 4-Hydroxydiclofenac diffusion extracellular to periplasm (4OH_DCFtex)
   4-Hydroxydiclofenac [extracellular space] <=> 4-Hydroxydiclofenac [periplasm]

85. 4-Hydroxybenzyl Ketoprofen Glucuronide diffusion extracellular to periplasm (4OH_KP_GLCtex)
   4-Hydroxybenzyl Ketoprofen Glucuronide [extracellular space] <=> 4-Hydroxybenzyl Ketoprofen Glucuronide [periplasm]

86. Glucuronate transport in via proton symport 4-Hydroxybenzyl Ketoprofen Glucuronide, periplasmatic (4OH_KP_GLCt2pp)
   4-Hydroxybenzyl Ketoprofen Glucuronide [periplasm] + H+ [periplasm] => 4-Hydroxybenzyl Ketoprofen Glucuronide [cytosol] + H+ [cytosol]

87. beta-glucuronidase reaction product export 4-Hydroxybenzyl Ketoprofen, periplasmatic (4OH_KPtepp)
   4-Hydroxybenzyl Ketoprofen [cytosol] => 4-Hydroxybenzyl Ketoprofen [periplasm]

88. 4-Hydroxybenzyl Ketoprofen diffusion extracellular to periplasm (4OH_KPtex)
   4-Hydroxybenzyl Ketoprofen [extracellular space] <=> 4-Hydroxybenzyl Ketoprofen [periplasm]

89. 4-Hydroxy Levamisole Glucuronide diffusion extracellular to periplasm (4OH_LEVOLE_GLCtex)
   4-Hydroxy Levamisole Glucuronide [extracellular space] <=> 4-Hydroxy Levamisole Glucuronide [periplasm]

90. Glucuronate transport in via proton symport 4-Hydroxy Levamisole Glucuronide, periplasmatic (4OH_LEVOLE_GLCt2pp)
   4-Hydroxy Levamisole Glucuronide [periplasm] + H+ [periplasm] => 4-Hydroxy Levamisole Glucuronide [cytosol] + H+ [cytosol]

91. beta-glucuronidase reaction product export 4-Hydroxy Levamisole (M1), periplasmatic (4OH_LEVOLEtepp)
   4-Hydroxy Levamisole (M1) [cytosol] => 4-Hydroxy Levamisole (M1) [periplasm]

92. 4-Hydroxy Levamisole (M1) diffusion extracellular to periplasm (4OH_LEVOLEtex)
   4-Hydroxy Levamisole (M1) [extracellular space] <=> 4-Hydroxy Levamisole (M1) [periplasm]

93. 4-Hydroxymethamphetamine Glucuronide diffusion extracellular to periplasm (4OH_METH_GLCtex)
   4-Hydroxymethamphetamine Glucuronide [extracellular space] <=> 4-Hydroxymethamphetamine Glucuronide [periplasm]

94. Glucuronate transport in via proton symport 4-Hydroxymethamphetamine Glucuronide, periplasmatic (4OH_METH_GLCt2pp)
   4-Hydroxymethamphetamine Glucuronide [periplasm] + H+ [periplasm] => 4-Hydroxymethamphetamine Glucuronide [cytosol] + H+ [cytosol]

95. beta-glucuronidase reaction product export 4-Hydroxymethamphetamine, periplasmatic (4OH_METHtepp)
   4-Hydroxymethamphetamine [cytosol] => 4-Hydroxymethamphetamine [periplasm]

96. 4-Hydroxymethamphetamine diffusion extracellular to periplasm (4OH_METHtex)
   4-Hydroxymethamphetamine [extracellular space] <=> 4-Hydroxymethamphetamine [periplasm]

97. 4-Hydroxypropranolol Glucuronide diffusion extracellular to periplasm (4OH_PROPL_GLCtex)
   4-Hydroxypropranolol Glucuronide [extracellular space] <=> 4-Hydroxypropranolol Glucuronide [periplasm]

98. Glucuronate transport in via proton symport 4-Hydroxypropranolol Glucuronide, periplasmatic (4OH_PROPL_GLCt2pp)
   4-Hydroxypropranolol Glucuronide [periplasm] + H+ [periplasm] => 4-Hydroxypropranolol Glucuronide [cytosol] + H+ [cytosol]

99. beta-glucuronidase reaction product export 4-Hydroxypropanolol, periplasmatic (4OH_PROPLtepp)
   4-Hydroxypropanolol [cytosol] => 4-Hydroxypropanolol [periplasm]

100. 4-Hydroxypropanolol diffusion extracellular to periplasm (4OH_PROPLtex)
   4-Hydroxypropanolol [extracellular space] <=> 4-Hydroxypropanolol [periplasm]

101. 4-Hydroxy Triazolam Glucuronide diffusion extracellular to periplasm (4OH_TRZ_GLCtex)
   4-Hydroxy Triazolam Glucuronide [extracellular space] <=> 4-Hydroxy Triazolam Glucuronide [periplasm]

102. Glucuronate transport in via proton symport 4-Hydroxy Triazolam Glucuronide, periplasmatic (4OH_TRZ_GLCt2pp)
   4-Hydroxy Triazolam Glucuronide [periplasm] + H+ [periplasm] => 4-Hydroxy Triazolam Glucuronide [cytosol] + H+ [cytosol]

103. beta-glucuronidase reaction product export 4-Hydroxytriazolam, periplasmatic (4OH_TRZtepp)
   4-Hydroxytriazolam [cytosol] => 4-Hydroxytriazolam [periplasm]

104. 4-Hydroxytriazolam diffusion extracellular to periplasm (4OH_TRZtex)
   4-Hydroxytriazolam [extracellular space] <=> 4-Hydroxytriazolam [periplasm]

105. 4-Hydroxyvoriconazole Glucuronide diffusion extracellular to periplasm (4OH_VCZ_GLCtex)
   4-Hydroxyvoriconazole Glucuronide [extracellular space] <=> 4-Hydroxyvoriconazole Glucuronide [periplasm]

106. Glucuronate transport in via proton symport 4-Hydroxyvoriconazole Glucuronide, periplasmatic (4OH_VCZ_GLCt2pp)
   4-Hydroxyvoriconazole Glucuronide [periplasm] + H+ [periplasm] => 4-Hydroxyvoriconazole Glucuronide [cytosol] + H+ [cytosol]

107. beta-glucuronidase reaction product export 4-Hydroxyvoriconazole, periplasmatic (4OH_VCZtepp)
   4-Hydroxyvoriconazole [cytosol] => 4-Hydroxyvoriconazole [periplasm]

108. 4-Hydroxyvoriconazole diffusion extracellular to periplasm (4OH_VCZtex)
   4-Hydroxyvoriconazole [extracellular space] <=> 4-Hydroxyvoriconazole [periplasm]

109. 5-aminosalicylic acid (Mesalamine) diffusion extracellular to periplasm (5ASAtex)
   5-Aminosalicylic Acid (Mesalamine) [extracellular space] <=> 5-Aminosalicylic Acid (Mesalamine) [periplasm]

110. 5-aminosalicylic acid permease, periplasmatic (5ASAppp)
   5-Aminosalicylic Acid (Mesalamine) [periplasm] <=> 5-Aminosalicylic Acid (Mesalamine) [cytosol]

111. 5-Fluorouracil diffusion extracellular to periplasm (5FURAtex)
   5-Fluorouracil [extracellular space] <=> 5-Fluorouracil [periplasm]

112. 5-Fluorouracil transport via Faciliated Diffusion, periplasmatic (5FURAtpp)
   5-Fluorouracil [periplasm] <=> 5-Fluorouracil [cytosol]

113. 5-Methyltetrahydrofolate diffusion extracellular to periplasm (5MTHFtex)
   5-Methyltetrahydrofolate [extracellular space] <=> 5-Methyltetrahydrofolate [periplasm]

114. 5-hydroxy-fluvastatin-glucuronide diffusion extracellular to periplasm (5OHFVSGLUtex)
   5-hydroxy-fluvastatin-glucuronide [extracellular space] <=> 5-hydroxy-fluvastatin-glucuronide [periplasm]

115. Glucuronate transport in via proton symport 5-hydroxy-fluvastatin-glucuronide, periplasmatic (5OHFVSGLUt2pp)
   5-hydroxy-fluvastatin-glucuronide [periplasm] + H+ [periplasm] => 5-hydroxy-fluvastatin-glucuronide [cytosol] + H+ [cytosol]

116. beta-glucuronidase reaction product export 5-hydroxy-fluvastatin, periplasmatic (5OHFVStepp)
   5-hydroxy-fluvastatin [cytosol] => 5-hydroxy-fluvastatin [periplasm]

117. 5-hydroxy-fluvastatin diffusion extracellular to periplasm (5OHFVStex)
   5-hydroxy-fluvastatin [extracellular space] <=> 5-hydroxy-fluvastatin [periplasm]

118. 5-Hydroxy-Sulfapyridine-O-Glucuronide diffusion extracellular to periplasm (5OH_SULFP_GLCtex)
   5-Hydroxy-Sulfapyridine-O-Glucuronide [extracellular space] <=> 5-Hydroxy-Sulfapyridine-O-Glucuronide [periplasm]

119. Glucuronate transport in via proton symport 5-Hydroxy-Sulfapyridine-O-Glucuronide, periplasmatic (5OH_SULFP_GLCt2pp)
   5-Hydroxy-Sulfapyridine-O-Glucuronide [periplasm] + H+ [periplasm] => 5-Hydroxy-Sulfapyridine-O-Glucuronide [cytosol] + H+ [cytosol]

120. beta-glucuronidase reaction product export 5-Hydroxy-Sulfapyridine, periplasmatic (5OH_SULFPtepp)
   5-Hydroxy-Sulfapyridine [cytosol] => 5-Hydroxy-Sulfapyridine [periplasm]

121. 5-Hydroxy-Sulfapyridine diffusion extracellular to periplasm (5OH_SULFPtex)
   5-Hydroxy-Sulfapyridine [extracellular space] <=> 5-Hydroxy-Sulfapyridine [periplasm]

122. 6-beta-OH-gliclazide-glucuronide diffusion extracellular to periplasm (6BHGLZGLCtex)
   6-beta-OH-gliclazide-glucuronide [extracellular space] <=> 6-beta-OH-gliclazide-glucuronide [periplasm]

123. Glucuronate transport in via proton symport 6-beta-OH-gliclazide-glucuronide, periplasmatic (6BHGLZGLCt2pp)
   6-beta-OH-gliclazide-glucuronide [periplasm] + H+ [periplasm] => 6-beta-OH-gliclazide-glucuronide [cytosol] + H+ [cytosol]

124. beta-glucuronidase reaction product export 6-beta-OH-gliclazide, periplasmatic (6BHGLZtepp)
   6-beta-OH-gliclazide [cytosol] => 6-beta-OH-gliclazide [periplasm]

125. 6-beta-OH-gliclazide diffusion extracellular to periplasm (6BHGLZtex)
   6-beta-OH-gliclazide [extracellular space] <=> 6-beta-OH-gliclazide [periplasm]

126. 6-hydroxy-fluvastatin-glucuronide diffusion extracellular to periplasm (6OHFVSGLUtex)
   6-hydroxy-fluvastatin-glucuronide [extracellular space] <=> 6-hydroxy-fluvastatin-glucuronide [periplasm]

127. Glucuronate transport in via proton symport 6-hydroxy-fluvastatin-glucuronide, periplasmatic (6OHFVSGLUt2pp)
   6-hydroxy-fluvastatin-glucuronide [periplasm] + H+ [periplasm] => 6-hydroxy-fluvastatin-glucuronide [cytosol] + H+ [cytosol]

128. beta-glucuronidase reaction product export 6-hydroxy-fluvastatin, periplasmatic (6OHFVStepp)
   6-hydroxy-fluvastatin [cytosol] => 6-hydroxy-fluvastatin [periplasm]

129. 6-hydroxy-fluvastatin diffusion extracellular to periplasm (6OHFVStex)
   6-hydroxy-fluvastatin [extracellular space] <=> 6-hydroxy-fluvastatin [periplasm]

130. 7-Aminoclonazepam diffusion extracellular to periplasm (7A_CZPtex)
   7-Aminoclonazepam [extracellular space] <=> 7-Aminoclonazepam [periplasm]

131. 7-beta-OH-gliclazide-glucuronide diffusion extracellular to periplasm (7BHGLZGLCtex)
   7-beta-OH-gliclazide-glucuronide [extracellular space] <=> 7-beta-OH-gliclazide-glucuronide [periplasm]

132. Glucuronate transport in via proton symport (in),7-beta-OH-gliclazide-glucuronide, periplasmatic (7BHGLZGLCt2pp)
   7-beta-OH-gliclazide-glucuronide [periplasm] + H+ [periplasm] => 7-beta-OH-gliclazide-glucuronide [cytosol] + H+ [cytosol]

133. beta-glucuronidase reaction product export,7-beta-OH-gliclazide, periplasmatic (7BHGLZtepp)
   7-beta-OH-gliclazide [cytosol] => 7-beta-OH-gliclazide [periplasm]

134. 7-beta-OH-gliclazide diffusion extracellular to periplasm (7BHGLZtex)
   7-beta-OH-gliclazide [extracellular space] <=> 7-beta-OH-gliclazide [periplasm]

135. 7-Dehydrochenodeoxycholate diffusion extracellular to periplasm (7DHCDCHOLtex)
   7-Dehydrochenodeoxycholate [extracellular space] <=> 7-Dehydrochenodeoxycholate [periplasm]

136. 3alpha,12alpha-Dihydroxy-7-oxo-5beta-cholanate diffusion extracellular to periplasm (7OCHOLATEtex)
   3alpha,12alpha-Dihydroxy-7-oxo-5beta-cholanate [extracellular space] <=> 3alpha,12alpha-Dihydroxy-7-oxo-5beta-cholanate [periplasm]

137. Bile acid transport, 7-Dehydrocholate, periplasmatic (BIACt4pp)
   3alpha,12alpha-Dihydroxy-7-oxo-5beta-cholanate [periplasm] + H+ [periplasm] <=> 3alpha,12alpha-Dihydroxy-7-oxo-5beta-cholanate [cytosol] + H+ [cytosol]

138. 7-hydroxy-Efavirenz Glucuronide diffusion extracellular to periplasm (7OH_EFV_GLCtex)
   7-hydroxy-Efavirenz Glucuronide [extracellular space] <=> 7-hydroxy-Efavirenz Glucuronide [periplasm]

139. Glucuronate transport in via proton symport 7-hydroxy-Efavirenz Glucuronide, periplasmatic (7OH_EFV_GLCt2pp)
   7-hydroxy-Efavirenz Glucuronide [periplasm] + H+ [periplasm] => 7-hydroxy-Efavirenz Glucuronide [cytosol] + H+ [cytosol]

140. beta-glucuronidase reaction product export 7-hydroxy-Efavirenz, periplasmatic (7OH_EFVtepp)
   7-hydroxy-Efavirenz [cytosol] => 7-hydroxy-Efavirenz [periplasm]

141. 7-hydroxy-Efavirenz diffusion extracellular to periplasm (7OH_EFVtex)
   7-hydroxy-Efavirenz [extracellular space] <=> 7-hydroxy-Efavirenz [periplasm]

142. 8,14-Dihydroxyefavirenz Glucuronide diffusion extracellular to periplasm (814DIOH_EFV_GLCtex)
   8,14-Dihydroxyefavirenz Glucuronide [extracellular space] <=> 8,14-Dihydroxyefavirenz Glucuronide [periplasm]

143. Glucuronate transport in via proton symport 8 14-Dihydroxyefavirenz Glucuronide, periplasmatic (814DIOH_EFV_GLCt2pp)
   8,14-Dihydroxyefavirenz Glucuronide [periplasm] + H+ [periplasm] => 8,14-Dihydroxyefavirenz Glucuronide [cytosol] + H+ [cytosol]

144. beta-glucuronidase reaction product export 8 14-Dihydroxyefavirenz, periplasmatic (814DIOH_EFVtepp)
   8,14-Dihydroxyefavirenz [cytosol] => 8,14-Dihydroxyefavirenz [periplasm]

145. 8,14-Dihydroxyefavirenz diffusion extracellular to periplasm (814DIOH_EFVtex)
   8,14-Dihydroxyefavirenz [extracellular space] <=> 8,14-Dihydroxyefavirenz [periplasm]

146. 8-hydroxy-Efavirenz Glucuronide diffusion extracellular to periplasm (8OH_EFV_GLCtex)
   8-hydroxy-Efavirenz Glucuronide [extracellular space] <=> 8-hydroxy-Efavirenz Glucuronide [periplasm]

147. Glucuronate transport in via proton symport 8-hydroxy-Efavirenz Glucuronide, periplasmatic (8OH_EFV_GLCt2pp)
   8-hydroxy-Efavirenz Glucuronide [periplasm] + H+ [periplasm] => 8-hydroxy-Efavirenz Glucuronide [cytosol] + H+ [cytosol]

148. beta-glucuronidase reaction product export 8-hydroxy-Efavirenz, periplasmatic (8OH_EFVtepp)
   8-hydroxy-Efavirenz [cytosol] => 8-hydroxy-Efavirenz [periplasm]

149. 8-hydroxy-Efavirenz diffusion extracellular to periplasm (8OH_EFVtex)
   8-hydroxy-Efavirenz [extracellular space] <=> 8-hydroxy-Efavirenz [periplasm]

150. N-Acetyl-5-Aminosalicylic Acid permease, periplasmatic (AC5ASAppp)
   N-Acetyl-5-Aminosalicylic Acid [cytosol] <=> N-Acetyl-5-Aminosalicylic Acid [periplasm]

151. N-Acetyl-5-Aminosalicylic Acid diffusion extracellular to periplasm (AC5ASAtex)
   N-Acetyl-5-Aminosalicylic Acid [extracellular space] <=> N-Acetyl-5-Aminosalicylic Acid [periplasm]

152. acetaldehyde diffusion extracellular to periplasm (ACALDtex)
   Acetaldehyde [extracellular space] <=> Acetaldehyde [periplasm]

153. Acetaldehyde Reversible Transport, periplasmatic (ACALDtpp)
   Acetaldehyde [periplasm] <=> Acetaldehyde [cytosol]

154. N-acetyl-D-glucosamine diffusion extracellular to periplasm (ACGAMtex)
   N-acetyl-D-glucosamine [extracellular space] <=> N-acetyl-D-glucosamine [periplasm]

155. N-Acetyl-D-glucosamine transport via PEP:Pyr PTS, periplasmatic (ACGAptspp)
   N-acetyl-D-glucosamine [periplasm] + Phosphoenolpyruvate [cytosol] => N-acetyl-D-glucosamine 6-phosphate(2-) [cytosol] + Pyruvate [cytosol]

156. N-Acetylisoniazid permease, periplasmatic (ACISNZDppp)
   N-Acetylisoniazid [cytosol] <=> N-Acetylisoniazid [periplasm]

157. N-Acetylisoniazid diffusion extracellular to periplasm (ACISNZDtex)
   N-Acetylisoniazid [extracellular space] <=> N-Acetylisoniazid [periplasm]

158. Acetaminophen glucuronide diffusion extracellular to periplasm (ACMPGLUtex)
   Acetaminophen glucuronide [extracellular space] <=> Acetaminophen glucuronide [periplasm]

159. Glucuronate transport in via proton symport Acetaminophen glucuronide, periplasmatic (ACMPGLUt2pp)
   Acetaminophen glucuronide [periplasm] + H+ [periplasm] => Acetaminophen glucuronide [cytosol] + H+ [cytosol]

160. Acetaminophen Glucuronide diffusion extracellular to periplasm (ACMP_GLCtex)
   Acetaminophen Glucuronide [extracellular space] <=> Acetaminophen Glucuronide [periplasm]

161. Glucuronate transport in via proton symport Acetaminophen Glucuronide, periplasmatic (ACMP_GLCt2pp)
   Acetaminophen Glucuronide [periplasm] + H+ [periplasm] => Acetaminophen Glucuronide [cytosol] + H+ [cytosol]

162. beta-glucuronidase reaction product export Acetaminophen, periplasmatic (ACMPtepp)
   acetaminophen/ paracetamol [cytosol] => acetaminophen/ paracetamol [periplasm]

163. acetaminophen/ paracetamol diffusion extracellular to periplasm (ACMPtex)
   acetaminophen/ paracetamol [extracellular space] <=> acetaminophen/ paracetamol [periplasm]

164. Acetyl 4-Aminobenzoylglycine Glucuronide diffusion extracellular to periplasm (AC_AMN_B_GLY_GLCtex)
   Acetyl 4-Aminobenzoylglycine Glucuronide [extracellular space] <=> Acetyl 4-Aminobenzoylglycine Glucuronide [periplasm]

165. Glucuronate transport in via proton symport Acetyl 4-Aminobenzoylglycine Glucuronide, periplasmatic (AC_AMN_B_GLY_GLCt2pp)
   Acetyl 4-Aminobenzoylglycine Glucuronide [periplasm] + H+ [periplasm] => Acetyl 4-Aminobenzoylglycine Glucuronide [cytosol] + H+ [cytosol]

166. beta-glucuronidase reaction product export Acetyl 4-Aminobenzoylglycine, periplasmatic (AC_AMN_B_GLYtepp)
   Acetyl 4-Aminobenzoylglycine [cytosol] => Acetyl 4-Aminobenzoylglycine [periplasm]

167. Acetyl 4-Aminobenzoylglycine diffusion extracellular to periplasm (AC_AMN_B_GLYtex)
   Acetyl 4-Aminobenzoylglycine [extracellular space] <=> Acetyl 4-Aminobenzoylglycine [periplasm]

168. acetate diffusion extracellular to periplasm (ACtex)
   Acetate [extracellular space] <=> Acetate [periplasm]

169. acetate transporter, periplasmatic (ACtrpp)
   Acetate [periplasm] <=> Acetate [cytosol]

170. Adenosine diffusion extracellular to periplasm (ADNtex)
   Adenosine [extracellular space] <=> Adenosine [periplasm]

171. Adenosine Transport Cnt3, periplasmatic (ADNCNT3tcpp)
   Adenosine [periplasm] + H+ [periplasm] <=> Adenosine [cytosol] + H+ [cytosol]

172. Adenosylcobalamin diffusion extracellular to periplasm (ADOCBLtex)
   Adenosylcobalamin [extracellular space] <=> Adenosylcobalamin [periplasm]

173. Adenosylcobalamin transport via ABC system, periplasmatic (ADOCBLabcpp)
   Adenosylcobalamin [periplasm] + ATP [cytosol] + H2O [cytosol] => Adenosylcobalamin [cytosol] + ADP [cytosol] + H+ [cytosol] + phosphate [cytosol]

174. Release of B12 by SIMPle Diffusion, periplasmatic (CBLTDepp)
   Adenosylcobalamin [cytosol] => Adenosylcobalamin [periplasm]

175. 2-Oxoglutarate diffusion extracellular to periplasm (AKGtex)
   2-Oxoglutarate [extracellular space] <=> 2-Oxoglutarate [periplasm]

176. 2-oxoglutarate reversible transport via symport, periplasmatic (AKGt2rpp)
   2-Oxoglutarate [periplasm] + H+ [periplasm] <=> 2-Oxoglutarate [cytosol] + H+ [cytosol]

177. L-alanyl-L-aspartate diffusion extracellular to periplasm (ALAASPtex)
   L-alanyl-L-aspartate [extracellular space] <=> L-alanyl-L-aspartate [periplasm]

178. L-alanyl-L-aspartate transport via ABC system, periplasmatic (ALAASPabcpp)
   L-alanyl-L-aspartate [periplasm] + ATP [cytosol] + H2O [cytosol] => ADP [cytosol] + L-alanyl-L-aspartate [cytosol] + H+ [cytosol] + phosphate [cytosol]